A KEGG organism pathway
Organism: Roseovarius sp. AK1035 (Prokaryotes > Bacteria > Alphaproteobacteria > Roseovarius) (part 1 of 2)
Projected from a reference pathway through KEGG orthologs, so not all of it need apply to this organism.

[Reaction sequence 1]
Step 1: Acetyl-CoA <=> Acetoacetyl-CoA. 2 Acetyl-CoA <=> CoA + Acetoacetyl-CoA (R00238, EC 2.3.1.9). Catalysed by acetyl-CoA C-acetyltransferase: RAK1035_0792, RAK1035_0815, RAK1035_1340, RAK1035_1986.
Step 2: Acetoacetyl-CoA <=> (R)-3-Hydroxybutanoyl-CoA. (R)-3-Hydroxybutanoyl-CoA + NADP+ <=> Acetoacetyl-CoA + NADPH + H+ (R01977, EC 1.1.1.36). Catalysed by acetoacetyl-CoA reductase: RAK1035_0816.
Step 3: (R)-3-Hydroxybutanoyl-CoA <=> Crotonoyl-CoA. (R)-3-Hydroxybutanoyl-CoA <=> Crotonoyl-CoA + H2O (R03027, EC 4.2.1.55). Catalysed by 3-hydroxybutyryl-CoA dehydratase: RAK1035_3265.
Step 4: Crotonoyl-CoA <=> (2S)-Ethylmalonyl-CoA. (2S)-Ethylmalonyl-CoA + NADP+ <=> Crotonoyl-CoA + CO2 + NADPH + H+ (R09291, EC 1.3.1.85). Catalysed by crotonyl-CoA carboxylase/reductase: RAK1035_1354.
Step 5: (2S)-Ethylmalonyl-CoA <=> (2R)-Ethylmalonyl-CoA (R09979, EC 5.1.99.1). Catalysed by methylmalonyl-CoA/ethylmalonyl-CoA epimerase: RAK1035_0473.
Step 6: (2R)-Ethylmalonyl-CoA <=> (2S)-Methylsuccinyl-CoA (R09292, EC 5.4.99.63). Catalysed by ethylmalonyl-CoA mutase: RAK1035_1351.
Step 7: (2S)-Methylsuccinyl-CoA <=> 2-Methylfumaryl-CoA. (2S)-Methylsuccinyl-CoA + Electron-transferring flavoprotein <=> 2-Methylfumaryl-CoA + Reduced electron-transferring flavoprotein (R09293, EC 1.3.8.12). Catalysed by (2S)-methylsuccinyl-CoA dehydrogenase: RAK1035_0274.
Step 8: 2-Methylfumaryl-CoA <=> L-erythro-3-Methylmalyl-CoA. L-erythro-3-Methylmalyl-CoA <=> 2-Methylfumaryl-CoA + H2O (R05076, EC 4.2.1.148). Catalysed by 2-methylfumaryl-CoA hydratase: RAK1035_0680.
Step 9: L-erythro-3-Methylmalyl-CoA <=> Propanoyl-CoA + Glyoxylate. Propanoyl-CoA + Glyoxylate <=> L-erythro-3-Methylmalyl-CoA (R00934, EC 4.1.3.24). Catalysed by malyl-CoA/(S)-citramalyl-CoA lyase: RAK1035_1037, RAK1035_2340.
Step 10: Glyoxylate <=> L-Malyl-CoA. L-Malyl-CoA <=> Acetyl-CoA + Glyoxylate (R00473, EC 4.1.3.24). Catalysed by malyl-CoA/(S)-citramalyl-CoA lyase: RAK1035_1037, RAK1035_2340.
Step 11: L-Malyl-CoA <=> (S)-Malate. L-Malyl-CoA + H2O <=> (S)-Malate + CoA (R10612, EC 3.1.2.30). Catalysed by (3S)-malyl-CoA thioesterase: RAK1035_0677.
Step 12: From the product of step 9: Propanoyl-CoA <=> (S)-Methylmalonyl-CoA. ATP + Propanoyl-CoA + HCO3- <=> ADP + Orthophosphate + (S)-Methylmalonyl-CoA (R01859, EC 6.4.1.3). Catalysed by propionyl-CoA carboxylase alpha subunit: RAK1035_3912; propionyl-CoA carboxylase beta subunit: RAK1035_3919.
Step 13: (S)-Methylmalonyl-CoA <=> (R)-Methylmalonyl-CoA. (R)-Methylmalonyl-CoA <=> (S)-Methylmalonyl-CoA (R02765, EC 5.1.99.1). Catalysed by methylmalonyl-CoA/ethylmalonyl-CoA epimerase: RAK1035_0473.
Step 14: (R)-Methylmalonyl-CoA <=> Succinyl-CoA (R00833, EC 5.4.99.2). Catalysed by methylmalonyl-CoA mutase: RAK1035_3908.

[Reaction sequence 2]
Step 1: Benzoate <=> (1R,6S)-1,6-Dihydroxycyclohexa-2,4-diene-1-carboxylate. Benzoate + NADH + H+ + Oxygen <=> (1R,6S)-1,6-Dihydroxycyclohexa-2,4-diene-1-carboxylate + NAD+ (R05621, EC 1.14.12.10). Catalysed by benzoate/toluate 1,2-dioxygenase subunit alpha: RAK1035_2578; benzoate/toluate 1,2-dioxygenase subunit beta: RAK1035_2577; benzoate/toluate 1,2-dioxygenase reductase component: RAK1035_2576.
Step 2: (1R,6S)-1,6-Dihydroxycyclohexa-2,4-diene-1-carboxylate <=> Catechol. (1R,6S)-1,6-Dihydroxycyclohexa-2,4-diene-1-carboxylate + NAD+ <=> Catechol + NADH + CO2 + H+ (R00813, EC 1.3.1.25). Catalysed by dihydroxycyclohexadiene carboxylate dehydrogenase: RAK1035_2575.
Step 3: New starting compound: Toluate <=> cis-1,2-Dihydroxy-4-methylcyclohexa-3,5-diene-1-carboxylate. Toluate + Oxygen + NADH + H+ <=> cis-1,2-Dihydroxy-4-methylcyclohexa-3,5-diene-1-carboxylate + NAD+ (R05290, EC 1.14.12.-). Catalysed by benzoate/toluate 1,2-dioxygenase subunit alpha: RAK1035_2578; benzoate/toluate 1,2-dioxygenase subunit beta: RAK1035_2577; benzoate/toluate 1,2-dioxygenase reductase component: RAK1035_2576.
Step 4: cis-1,2-Dihydroxy-4-methylcyclohexa-3,5-diene-1-carboxylate <=> 4-Methylcatechol. cis-1,2-Dihydroxy-4-methylcyclohexa-3,5-diene-1-carboxylate + NAD+ <=> 4-Methylcatechol + CO2 + NADH + H+ (R05292, EC 1.3.1.67). Catalysed by dihydroxycyclohexadiene carboxylate dehydrogenase: RAK1035_2575.
Step 5: New starting compound: o-Toluate <=> 1,2-Dihydroxy-6-methylcyclohexa-3,5-dienecarboxylate. o-Toluate + Oxygen + NADH + H+ <=> 1,2-Dihydroxy-6-methylcyclohexa-3,5-dienecarboxylate + NAD+ (R05428, EC 1.14.12.-). Catalysed by benzoate/toluate 1,2-dioxygenase subunit alpha: RAK1035_2578; benzoate/toluate 1,2-dioxygenase subunit beta: RAK1035_2577; benzoate/toluate 1,2-dioxygenase reductase component: RAK1035_2576.
Step 6: 1,2-Dihydroxy-6-methylcyclohexa-3,5-dienecarboxylate <=> 2,3-Dihydroxytoluene. 1,2-Dihydroxy-6-methylcyclohexa-3,5-dienecarboxylate + NAD+ <=> 2,3-Dihydroxytoluene + NADH + CO2 + H+ (R05314, EC 1.3.1.68). Catalysed by dihydroxycyclohexadiene carboxylate dehydrogenase: RAK1035_2575.
Step 7: New starting compound: m-Methylbenzoate <=> 1,6-Dihydroxy-5-methylcyclohexa-2,4-dienecarboxylate. m-Methylbenzoate + NADH + Oxygen + H+ <=> 1,6-Dihydroxy-5-methylcyclohexa-2,4-dienecarboxylate + NAD+ (R05665, EC 1.14.12.-). Catalysed by benzoate/toluate 1,2-dioxygenase subunit alpha: RAK1035_2578; benzoate/toluate 1,2-dioxygenase subunit beta: RAK1035_2577; benzoate/toluate 1,2-dioxygenase reductase component: RAK1035_2576.
Step 8: 1,6-Dihydroxy-5-methylcyclohexa-2,4-dienecarboxylate <=> 2,3-Dihydroxytoluene. 1,6-Dihydroxy-5-methylcyclohexa-2,4-dienecarboxylate + NAD+ <=> 2,3-Dihydroxytoluene + CO2 + NADH + H+ (R05309, EC 1.3.1.-). Catalysed by dihydroxycyclohexadiene carboxylate dehydrogenase: RAK1035_2575.

[Reaction sequence 3]
Step 1: L-Aspartate <=> 4-Phospho-L-aspartate. ATP + L-Aspartate <=> ADP + 4-Phospho-L-aspartate (R00480, EC 2.7.2.4). Catalysed by aspartate kinase: RAK1035_0061, RAK1035_1010.
Step 2: 4-Phospho-L-aspartate <=> L-Aspartate 4-semialdehyde. L-Aspartate 4-semialdehyde + Orthophosphate + NADP+ <=> 4-Phospho-L-aspartate + NADPH + H+ (R02291, EC 1.2.1.11). Catalysed by aspartate-semialdehyde dehydrogenase: RAK1035_1242.
Step 3: L-Aspartate 4-semialdehyde <=> L-2,4-Diaminobutanoate. L-Glutamate + L-Aspartate 4-semialdehyde <=> 2-Oxoglutarate + L-2,4-Diaminobutanoate (R06977, EC 2.6.1.76). Catalysed by diaminobutyrate-2-oxoglutarate transaminase: RAK1035_1008; L-2,4-diaminobutyrate transaminase: RAK1035_0969.
Step 4: L-2,4-Diaminobutanoate <=> N(gamma)-Acetyldiaminobutyrate. L-2,4-Diaminobutanoate + Acetyl-CoA <=> N(gamma)-Acetyldiaminobutyrate + CoA (R06978, EC 2.3.1.178). Catalysed by L-2,4-diaminobutyric acid acetyltransferase: RAK1035_1007.
Step 5: N(gamma)-Acetyldiaminobutyrate <=> Ectoine. N(gamma)-Acetyldiaminobutyrate <=> H2O + Ectoine (R06979, EC 4.2.1.108). Catalysed by L-ectoine synthase: RAK1035_1009.

[Reaction sequence 4]
Step 1: beta-D-Glucose 6-phosphate <=> D-Glucono-1,5-lactone 6-phosphate. beta-D-Glucose 6-phosphate + NADP+ <=> D-Glucono-1,5-lactone 6-phosphate + NADPH + H+ (R02736, EC 1.1.1.363, 1.1.1.49). Catalysed by glucose-6-phosphate 1-dehydrogenase: RAK1035_1783, RAK1035_3413. Alternatively: beta-D-Glucose 6-phosphate + NAD+ <=> D-Glucono-1,5-lactone 6-phosphate + NADH + H+ (R10907, EC 1.1.1.363). Catalysed by glucose-6-phosphate 1-dehydrogenase: RAK1035_1783, RAK1035_3413.
Step 2: D-Glucono-1,5-lactone 6-phosphate <=> 6-Phospho-D-gluconate. D-Glucono-1,5-lactone 6-phosphate + H2O <=> 6-Phospho-D-gluconate (R02035, EC 3.1.1.31). Catalysed by 6-phosphogluconolactonase: RAK1035_3414.
Step 3: 6-Phospho-D-gluconate <=> D-Ribulose 5-phosphate. 6-Phospho-D-gluconate + NADP+ <=> D-Ribulose 5-phosphate + CO2 + NADPH + H+ (R01528, EC 1.1.1.44). Catalysed by 6-phosphogluconate dehydrogenase: RAK1035_3347. Alternatively: 6-Phospho-D-gluconate + NAD+ <=> D-Ribulose 5-phosphate + CO2 + NADH + H+ (R10221, EC 1.1.1.343). Catalysed by 6-phosphogluconate dehydrogenase: RAK1035_3347.

[Reaction sequence 5 (genes listed for only part of it)]
Step 1: D-Fructose 6-phosphate + D-Glyceraldehyde 3-phosphate <=> D-Erythrose 4-phosphate + D-Xylulose 5-phosphate (R01067, EC 2.2.1.1). Catalysed by transketolase: RAK1035_3563.
Step 2: D-Erythrose 4-phosphate + D-Fructose 6-phosphate <=> Sedoheptulose 7-phosphate + D-Glyceraldehyde 3-phosphate. Sedoheptulose 7-phosphate + D-Glyceraldehyde 3-phosphate <=> D-Erythrose 4-phosphate + D-Fructose 6-phosphate (R08575, EC 2.2.1.2). Catalysed by transaldolase: RAK1035_2694.
Step 3: Sedoheptulose 7-phosphate + D-Glyceraldehyde 3-phosphate <=> D-Ribose 5-phosphate + D-Xylulose 5-phosphate (R01641, EC 2.2.1.1). Catalysed by transketolase: RAK1035_3563.
Step 4: D-Xylulose 5-phosphate <=> D-Ribulose 5-phosphate. D-Ribulose 5-phosphate <=> D-Xylulose 5-phosphate (R01529, EC 5.1.3.1). Catalysed by ribulose-phosphate 3-epimerase: RAK1035_0660.
Step 5: D-Ribulose 5-phosphate <=> D-Ribose 5-phosphate. Reaction R01056. No gene is listed for this step.

[Reaction sequence 6]
Step 1: beta-D-Glucose 6-phosphate <=> D-Glucono-1,5-lactone 6-phosphate. Reaction R02736 (RAK1035_1783, RAK1035_3413), as in step 1 of reaction sequence 4.
Step 2: D-Glucono-1,5-lactone 6-phosphate <=> 6-Phospho-D-gluconate. Reaction R02035 (RAK1035_3414), as in step 2 of reaction sequence 4.
Step 3: 6-Phospho-D-gluconate <=> 2-Dehydro-3-deoxy-6-phospho-D-gluconate. 6-Phospho-D-gluconate <=> 2-Dehydro-3-deoxy-6-phospho-D-gluconate + H2O (R02036, EC 4.2.1.12). Catalysed by phosphogluconate dehydratase: RAK1035_1784.
Step 4: 2-Dehydro-3-deoxy-6-phospho-D-gluconate <=> D-Glyceraldehyde 3-phosphate + Pyruvate (R05605, EC 4.1.2.14). Catalysed by 2-dehydro-3-deoxyphosphogluconate aldolase / (4S)-4-hydroxy-2-oxoglutarate aldolase: RAK1035_1785.

[Reaction sequence 7]
Step 1: Nitrate <=> Nitrite. Nitrite + Acceptor + H2O <=> Nitrate + Reduced acceptor (R00798, EC 1.7.99.-). Catalysed by assimilatory nitrate reductase catalytic subunit: RAK1035_0618.
Step 2: Nitrite <=> Ammonia. Ammonia + 3 NAD+ + 2 H2O <=> Nitrite + 3 NADH + 3 H+ (R00787, EC 1.7.1.4). Catalysed by nitrite reductase [NAD(P)H] small subunit: RAK1035_0619; nitrite reductase [NAD(P)H] large subunit: RAK1035_0620. Alternatively: Ammonia + 3 NADP+ + 2 H2O <=> Nitrite + 3 NADPH + 3 H+ (R00789, EC 1.7.1.4). Catalysed by nitrite reductase [NAD(P)H] small subunit: RAK1035_0619; nitrite reductase [NAD(P)H] large subunit: RAK1035_0620.

[Reaction sequence 8]
Step 1: (S)-Malate <=> Pyruvate + CO2. (S)-Malate + NADP+ <=> Pyruvate + CO2 + NADPH + H+ (R00216, EC 1.1.1.40). Catalysed by malate dehydrogenase (oxaloacetate-decarboxylating)(NADP+): RAK1035_2654.
Step 2: Pyruvate <=> Phosphoenolpyruvate. ATP + Pyruvate + Orthophosphate <=> AMP + Phosphoenolpyruvate + Diphosphate (R00206, EC 2.7.9.1). Catalysed by pyruvate, orthophosphate dikinase: RAK1035_2475.

[Reaction sequence 9 (genes listed for only part of it)]
Step 1: Acetyl-CoA <=> Malonyl-CoA. ATP + Acetyl-CoA + HCO3- <=> ADP + Orthophosphate + Malonyl-CoA (R00742, EC 6.4.1.2). Catalysed by acetyl-CoA carboxylase, biotin carboxylase subunit: RAK1035_2562; acetyl-CoA carboxylase carboxyl transferase subunit alpha: RAK1035_3872; acetyl-CoA carboxylase carboxyl transferase subunit beta: RAK1035_3867; acetyl-CoA carboxylase biotin carboxyl carrier protein: RAK1035_2563.
Step 2: Malonyl-CoA <=> 3-Oxopropanoate. Reaction R00740. No gene is listed for this step.
Step 3: 3-Oxopropanoate <=> 3-Hydroxypropanoate. Reaction R09289. No gene is listed for this step.
Step 4: 3-Hydroxypropanoate <=> 3-Hydroxypropionyl-CoA. Reaction R09286. No gene is listed for this step.
Step 5: 3-Hydroxypropionyl-CoA <=> Propenoyl-CoA. 3-Hydroxypropionyl-CoA <=> Propenoyl-CoA + H2O (R03045, EC 4.2.1.17). Catalysed by 3-hydroxyacyl-CoA dehydrogenase / enoyl-CoA hydratase / 3-hydroxybutyryl-CoA epimerase: RAK1035_0791.
Step 6: Propenoyl-CoA <=> Propanoyl-CoA. Propanoyl-CoA + NADP+ <=> Propenoyl-CoA + NADPH + H+ (R00919, EC 1.3.1.-). Catalysed by acrylyl-CoA reductase (NADPH): RAK1035_2046.
Step 7: Propanoyl-CoA <=> (S)-Methylmalonyl-CoA. Reaction R01859 (RAK1035_3912, RAK1035_3919), as in step 12 of reaction sequence 1.
Step 8: (S)-Methylmalonyl-CoA <=> (R)-Methylmalonyl-CoA. Reaction R02765 (RAK1035_0473), as in step 13 of reaction sequence 1.
Step 9: (R)-Methylmalonyl-CoA <=> Succinyl-CoA. Reaction R00833 (RAK1035_3908), as in step 14 of reaction sequence 1.
Step 10: Succinyl-CoA <=> Succinate. Reaction R00406. No gene is listed for this step.
Step 11: Succinate <=> Fumarate. Quinone + Succinate <=> Hydroquinone + Fumarate (R02164, EC 1.3.5.1). Catalysed by succinate dehydrogenase flavoprotein subunit: RAK1035_0843; succinate dehydrogenase iron-sulfur subunit: RAK1035_0841; succinate dehydrogenase cytochrome b subunit: RAK1035_0845; succinate dehydrogenase membrane anchor subunit: RAK1035_0844; succinate dehydrogenase flavoprotein subunit: RAK1035_1141; succinate dehydrogenase iron-sulfur subunit: RAK1035_1138; succinate dehydrogenase subunit C: RAK1035_1139; succinate dehydrogenase subunit D: RAK1035_1140.
Step 12: Fumarate <=> (S)-Malate. (S)-Malate <=> Fumarate + H2O (R01082, EC 4.2.1.2). Catalysed by fumarate hydratase, class II: RAK1035_2917.
Step 13: (S)-Malate <=> L-Malyl-CoA. Reaction R00406. No gene is listed for this step.
Step 14: L-Malyl-CoA <=> Acetyl-CoA + Glyoxylate. Reaction R00473 (RAK1035_1037, RAK1035_2340), as in step 10 of reaction sequence 1.
Step 15: From the product of step 6: Propanoyl-CoA <=> L-erythro-3-Methylmalyl-CoA. Reaction R00934 (RAK1035_1037, RAK1035_2340), as in step 9 of reaction sequence 1.
Step 16: L-erythro-3-Methylmalyl-CoA <=> 2-Methylfumaryl-CoA. Reaction R05076 (RAK1035_0680), as in step 8 of reaction sequence 1.
Step 17: 2-Methylfumaryl-CoA <=> 3-Methylfumaryl-CoA (R09283, EC 5.4.1.3). Catalysed by 2-methylfumaryl-CoA isomerase: RAK1035_2623.
Step 18: 3-Methylfumaryl-CoA <=> (3S)-Citramalyl-CoA. 3-Methylfumaryl-CoA + H2O <=> (3S)-Citramalyl-CoA (R09282, EC 4.2.1.153). Catalysed by 3-methylfumaryl-CoA hydratase: RAK1035_0985.
Step 19: (3S)-Citramalyl-CoA <=> Acetyl-CoA + Pyruvate (R00237, EC 4.1.3.25). Catalysed by malyl-CoA/(S)-citramalyl-CoA lyase: RAK1035_1037, RAK1035_2340.

[Reaction sequence 10 (genes listed for only part of it)]
Step 1: CO2 + D-Ribulose 1,5-bisphosphate <=> 3-Phospho-D-glycerate. Reaction R00024. No gene is listed for this step.
Step 2: 3-Phospho-D-glycerate <=> 3-Phospho-D-glyceroyl phosphate. ATP + 3-Phospho-D-glycerate <=> ADP + 3-Phospho-D-glyceroyl phosphate (R01512, EC 2.7.2.3). Catalysed by phosphoglycerate kinase: RAK1035_3538.
Step 3: 3-Phospho-D-glyceroyl phosphate <=> D-Glyceraldehyde 3-phosphate. D-Glyceraldehyde 3-phosphate + Orthophosphate + NAD+ <=> 3-Phospho-D-glyceroyl phosphate + NADH + H+ (R01061, EC 1.2.1.12, 1.2.1.59). Catalysed by glyceraldehyde 3-phosphate dehydrogenase (phosphorylating): RAK1035_2424, RAK1035_2427, RAK1035_2648; glyceraldehyde-3-phosphate dehydrogenase (NAD(P)+) (phosphorylating): RAK1035_4112. Alternatively: D-Glyceraldehyde 3-phosphate + Orthophosphate + NADP+ <=> 3-Phospho-D-glyceroyl phosphate + NADPH + H+ (R01063, EC 1.2.1.59). Catalysed by glyceraldehyde-3-phosphate dehydrogenase (NAD(P)+) (phosphorylating): RAK1035_4112.
Step 4: D-Glyceraldehyde 3-phosphate <=> Glycerone phosphate (R01015, EC 5.3.1.1). Catalysed by triosephosphate isomerase (TIM): RAK1035_3230.
Step 5: D-Glyceraldehyde 3-phosphate + Glycerone phosphate <=> D-Fructose 1,6-bisphosphate. D-Fructose 1,6-bisphosphate <=> Glycerone phosphate + D-Glyceraldehyde 3-phosphate (R01068, EC 4.1.2.13). Catalysed by fructose-bisphosphate aldolase, class I: RAK1035_3539.
Step 6: D-Fructose 1,6-bisphosphate <=> D-Fructose 6-phosphate. D-Fructose 1,6-bisphosphate + H2O <=> D-Fructose 6-phosphate + Orthophosphate (R00762, EC 3.1.3.11). Catalysed by fructose-1,6-bisphosphatase II / sedoheptulose-1,7-bisphosphatase: RAK1035_3826.
Step 7: D-Fructose 6-phosphate + D-Glyceraldehyde 3-phosphate <=> D-Erythrose 4-phosphate + D-Xylulose 5-phosphate. Reaction R01067 (RAK1035_3563), as in step 1 of reaction sequence 5.
Step 8: D-Erythrose 4-phosphate + Glycerone phosphate <=> Sedoheptulose 1,7-bisphosphate. Sedoheptulose 1,7-bisphosphate <=> Glycerone phosphate + D-Erythrose 4-phosphate (R01829, EC 4.1.2.13). Catalysed by fructose-bisphosphate aldolase, class I: RAK1035_3539.
Step 9: From the product of step 7: D-Erythrose 4-phosphate + D-Fructose 6-phosphate <=> Sedoheptulose 7-phosphate + D-Glyceraldehyde 3-phosphate. Reaction R08575 (RAK1035_2694), as in step 2 of reaction sequence 5.
Step 10: From the product of step 8: Sedoheptulose 1,7-bisphosphate <=> Sedoheptulose 7-phosphate. Sedoheptulose 1,7-bisphosphate + H2O <=> Sedoheptulose 7-phosphate + Orthophosphate (R01845, EC 3.1.3.11, 3.1.3.37). Catalysed by fructose-1,6-bisphosphatase II / sedoheptulose-1,7-bisphosphatase: RAK1035_3826.
Step 11: Sedoheptulose 7-phosphate + D-Glyceraldehyde 3-phosphate <=> D-Ribose 5-phosphate + D-Xylulose 5-phosphate. Reaction R01641 (RAK1035_3563), as in step 3 of reaction sequence 5.
Step 12: D-Ribose 5-phosphate <=> D-Ribulose 5-phosphate. Reaction R01056. No gene is listed for this step.
Step 13: From the product of step 11: D-Xylulose 5-phosphate <=> D-Ribulose 5-phosphate. Reaction R01529 (RAK1035_0660), as in step 4 of reaction sequence 5.
Step 14: D-Ribulose 5-phosphate <=> D-Ribulose 1,5-bisphosphate. Reaction R01523. No gene is listed for this step.

[Reaction sequence 11 (genes listed for only part of it)]
Step 1: beta-D-Glucose 6-phosphate <=> D-Glucono-1,5-lactone 6-phosphate. Reaction R02736 (RAK1035_1783, RAK1035_3413), as in step 1 of reaction sequence 4. Alternatively: Reaction R10907 (RAK1035_1783, RAK1035_3413), as in step 1 of reaction sequence 4.
Step 2: D-Glucono-1,5-lactone 6-phosphate <=> 6-Phospho-D-gluconate. Reaction R02035 (RAK1035_3414), as in step 2 of reaction sequence 4.
Step 3: 6-Phospho-D-gluconate <=> D-Ribulose 5-phosphate. Reaction R01528 (RAK1035_3347), as in step 3 of reaction sequence 4. Alternatively: Reaction R10221 (RAK1035_3347), as in step 3 of reaction sequence 4.
Step 4: D-Ribulose 5-phosphate <=> D-Xylulose 5-phosphate. Reaction R01529 (RAK1035_0660), as in step 4 of reaction sequence 5.
Step 5: From the product of step 3: D-Ribulose 5-phosphate <=> D-Ribose 5-phosphate. Reaction R01056. No gene is listed for this step.
Step 6: D-Ribose 5-phosphate + D-Xylulose 5-phosphate <=> Sedoheptulose 7-phosphate + D-Glyceraldehyde 3-phosphate. Reaction R01641 (RAK1035_3563), as in step 3 of reaction sequence 5.
Step 7: Sedoheptulose 7-phosphate + D-Glyceraldehyde 3-phosphate <=> D-Erythrose 4-phosphate + D-Fructose 6-phosphate. Reaction R08575 (RAK1035_2694), as in step 2 of reaction sequence 5.
Step 8: D-Erythrose 4-phosphate + D-Xylulose 5-phosphate <=> D-Fructose 6-phosphate + D-Glyceraldehyde 3-phosphate. Reaction R01067 (RAK1035_3563), as in step 1 of reaction sequence 5.
Step 9: D-Fructose 6-phosphate <=> alpha-D-Glucose 6-phosphate. alpha-D-Glucose 6-phosphate <=> D-Fructose 6-phosphate (R13199, EC 5.3.1.9). Catalysed by glucose-6-phosphate isomerase: RAK1035_3415.
Step 10: alpha-D-Glucose 6-phosphate <=> beta-D-Glucose 6-phosphate (R02739, EC 5.3.1.9). Catalysed by glucose-6-phosphate isomerase: RAK1035_3415.

[Reaction sequence 12 (genes listed for only part of it)]
Step 1: Oxaloacetate + Acetyl-CoA <=> Citrate. Citrate + CoA <=> Acetyl-CoA + H2O + Oxaloacetate (R00351, EC 2.3.3.1). Catalysed by citrate synthase: RAK1035_3376.
Step 2: Citrate <=> cis-Aconitate. Citrate <=> cis-Aconitate + H2O (R01325, EC 4.2.1.3). Catalysed by aconitate hydratase: RAK1035_3660.
Step 3: cis-Aconitate <=> Isocitrate. Isocitrate <=> cis-Aconitate + H2O (R01900, EC 4.2.1.3). Catalysed by aconitate hydratase: RAK1035_3660.
Step 4: Isocitrate <=> Oxalosuccinate. Isocitrate + NADP+ <=> Oxalosuccinate + NADPH + H+ (R01899, EC 1.1.1.42). Catalysed by isocitrate dehydrogenase: RAK1035_1450.
Step 5: Oxalosuccinate <=> 2-Oxoglutarate. Oxalosuccinate <=> 2-Oxoglutarate + CO2 (R00268, EC 1.1.1.42). Catalysed by isocitrate dehydrogenase: RAK1035_1450.
Step 6: 2-Oxoglutarate <=> L-Glutamate. L-Glutamate + NADP+ + H2O <=> 2-Oxoglutarate + Ammonia + NADPH + H+ (R00248, EC 1.4.1.13, 1.4.1.3). Catalysed by glutamate dehydrogenase (NAD(P)+): RAK1035_3816; glutamate synthase (NADPH) large chain: RAK1035_1017; glutamate synthase (NADPH) small chain: RAK1035_1016.
Step 7: L-Glutamate <=> L-threo-3-Methylaspartate. Reaction R00262. No gene is listed for this step.
Step 8: L-threo-3-Methylaspartate <=> Mesaconate. Reaction R03696. No gene is listed for this step.
Step 9: Mesaconate <=> 2-Methylfumaryl-CoA. Reaction R10904. No gene is listed for this step.
Step 10: 2-Methylfumaryl-CoA <=> L-erythro-3-Methylmalyl-CoA. Reaction R05076 (RAK1035_0680), as in step 8 of reaction sequence 1.
Step 11: L-erythro-3-Methylmalyl-CoA <=> Glyoxylate. Reaction R00934 (RAK1035_1037, RAK1035_2340), as in step 9 of reaction sequence 1.
Step 12: Glyoxylate + Acetyl-CoA <=> L-Malyl-CoA. Reaction R00473 (RAK1035_1037, RAK1035_2340), as in step 10 of reaction sequence 1.
Step 13: L-Malyl-CoA <=> (S)-Malate. Reaction R10612 (RAK1035_0677), as in step 11 of reaction sequence 1.
Step 14: (S)-Malate <=> Oxaloacetate. (S)-Malate + NAD+ <=> Oxaloacetate + NADH + H+ (R00342, EC 1.1.1.37). Catalysed by malate dehydrogenase: RAK1035_0673.

[Reaction sequence 13 (genes listed for only part of it)]
Step 1: Acetyl-CoA <=> Pyruvate. Reaction R01196 or R10866. No gene is listed for this step.
Step 2: Pyruvate <=> Phosphoenolpyruvate. Reaction R00206 (RAK1035_2475), as in step 2 of reaction sequence 8.
Step 3: Phosphoenolpyruvate <=> Oxaloacetate. Reaction R00345. No gene is listed for this step.
- Alternative to steps 2-3: Pyruvate <=> Oxaloacetate. ATP + Pyruvate + HCO3- <=> ADP + Orthophosphate + Oxaloacetate (R00344, EC 6.4.1.1). Catalysed by pyruvate carboxylase: RAK1035_3695.
Step 4: Oxaloacetate <=> (S)-Malate. Reaction R00342 (RAK1035_0673), as in step 14 of reaction sequence 12.
Step 5: (S)-Malate <=> Fumarate. Reaction R01082 (RAK1035_2917), as in step 12 of reaction sequence 9.
Step 6: Fumarate <=> Succinate. Reaction R02164 (RAK1035_0843, RAK1035_0841, RAK1035_0845, RAK1035_0844, RAK1035_1141, RAK1035_1138, RAK1035_1139, RAK1035_1140), as in step 11 of reaction sequence 9.
Step 7: Succinate <=> Succinyl-CoA. ATP + Succinate + CoA <=> ADP + Orthophosphate + Succinyl-CoA (R00405, EC 6.2.1.5). Catalysed by succinyl-CoA synthetase alpha subunit: RAK1035_0670, RAK1035_3886, RAK1035_3889; succinyl-CoA synthetase beta subunit: RAK1035_0671, RAK1035_3885.
Step 8: Succinyl-CoA <=> 2-Oxoglutarate. Reaction R01197. No gene is listed for this step.
Step 9: 2-Oxoglutarate <=> Isocitrate. Isocitrate + NADP+ <=> 2-Oxoglutarate + CO2 + NADPH + H+ (R00267, EC 1.1.1.42). Catalysed by isocitrate dehydrogenase: RAK1035_1450.
Step 10: Isocitrate <=> cis-Aconitate. Reaction R01900 (RAK1035_3660), as in step 3 of reaction sequence 12.
Step 11: cis-Aconitate <=> Citrate. Reaction R01325 (RAK1035_3660), as in step 2 of reaction sequence 12.
Step 12: Citrate <=> (3S)-Citryl-CoA. Reaction R01322. No gene is listed for this step.
Step 13: (3S)-Citryl-CoA <=> Oxaloacetate + Acetyl-CoA. Reaction R00354. No gene is listed for this step.

[Reaction sequence 14 (genes listed for only part of it)]
Step 1: Glycine <=> L-Serine. 5,10-Methylenetetrahydrofolate + Glycine + H2O <=> Tetrahydrofolate + L-Serine (R00945, EC 2.1.2.1). Catalysed by glycine hydroxymethyltransferase: RAK1035_0118, RAK1035_2660.
Step 2: L-Serine <=> Hydroxypyruvate. L-Serine + Glyoxylate <=> Hydroxypyruvate + Glycine (R00588, EC 2.6.1.45). Catalysed by alanine-glyoxylate transaminase / serine-glyoxylate transaminase / serine-pyruvate transaminase: RAK1035_0940, RAK1035_1251, RAK1035_2341, RAK1035_2561.
Step 3: Hydroxypyruvate <=> D-Glycerate. D-Glycerate + NAD+ <=> Hydroxypyruvate + NADH + H+ (R01388, EC 1.1.1.26, 1.1.1.81). Catalysed by glyoxylate reductase: RAK1035_1528; glyoxylate/hydroxypyruvate reductase: RAK1035_0425.
Step 4: D-Glycerate <=> 2-Phospho-D-glycerate. D-Glycerate + ATP <=> 2-Phospho-D-glycerate + ADP (R08572, EC 2.7.1.165). Catalysed by glycerate 2-kinase: RAK1035_0699.
Step 5: 2-Phospho-D-glycerate <=> Phosphoenolpyruvate. 2-Phospho-D-glycerate <=> Phosphoenolpyruvate + H2O (R00658, EC 4.2.1.11). Catalysed by enolase 1/2/3: RAK1035_3647.
Step 6: Phosphoenolpyruvate <=> Oxaloacetate. Reaction R00345. No gene is listed for this step.
Step 7: Oxaloacetate <=> (S)-Malate. Reaction R00342 (RAK1035_0673), as in step 14 of reaction sequence 12.
Step 8: (S)-Malate <=> L-Malyl-CoA. ATP + (S)-Malate + CoA <=> ADP + Orthophosphate + L-Malyl-CoA (R01256, EC 6.2.1.9). Catalysed by malate-CoA ligase subunit alpha: RAK1035_2338; malate-CoA ligase subunit beta: RAK1035_2339, RAK1035_3888.
Step 9: L-Malyl-CoA <=> Glyoxylate. Reaction R00473 (RAK1035_1037, RAK1035_2340), as in step 10 of reaction sequence 1.
Step 10: Glyoxylate <=> Glycine. Reaction R00588 (RAK1035_0940, RAK1035_1251, RAK1035_2341, RAK1035_2561), as in step 2 of reaction sequence 14.

[Reaction sequence 15 (genes listed for only part of it)]
Step 1: Catechol <=> cis,cis-Muconate. Catechol + Oxygen <=> cis,cis-Muconate (R00817, EC 1.13.11.1). Catalysed by catechol 1,2-dioxygenase: RAK1035_2594.
Step 2: cis,cis-Muconate <=> (S)-5-Oxo-2,5-dihydrofuran-2-acetate (R06989, EC 5.5.1.1). Catalysed by muconate cycloisomerase: RAK1035_2579.
Step 3: (S)-5-Oxo-2,5-dihydrofuran-2-acetate <=> 2-Oxo-2,3-dihydrofuran-5-acetate. Reaction R06990. No gene is listed for this step.
Step 4: 2-Oxo-2,3-dihydrofuran-5-acetate <=> 3-Oxoadipate. 2-Oxo-2,3-dihydrofuran-5-acetate + H2O <=> 3-Oxoadipate (R02991, EC 3.1.1.24). Catalysed by 3-oxoadipate enol-lactonase: RAK1035_0054.

[Reaction sequence 16 (genes listed for only part of it)]
Step 1: Ectoine <=> N(alpha)-Acetyl-L-2,4-diaminobutyrate. Ectoine + H2O <=> N(alpha)-Acetyl-L-2,4-diaminobutyrate (R09800, EC 3.5.4.44). Catalysed by ectoine hydrolase: RAK1035_0974.
Step 2: N(alpha)-Acetyl-L-2,4-diaminobutyrate <=> L-2,4-Diaminobutanoate. Reaction R09801. No gene is listed for this step.
Step 3: L-2,4-Diaminobutanoate <=> L-Aspartate 4-semialdehyde. Reaction R06977 (RAK1035_1008, RAK1035_0969), as in step 3 of reaction sequence 3.
Step 4: L-Aspartate 4-semialdehyde <=> L-Aspartate. L-Aspartate 4-semialdehyde + NAD+ + H2O <=> L-Aspartate + NADH + H+ (R09805, EC 1.2.1.-). Catalysed by aspartate-semialdehyde dehydrogenase: RAK1035_0970.

[Reaction sequence 17 (genes listed for only part of it)]
Step 1: S,S-Dimethyl-beta-propiothetin <=> 3-(Methylthio)propanoate. S,S-Dimethyl-beta-propiothetin + Tetrahydrofolate <=> 3-(Methylthio)propanoate + 5-Methyltetrahydrofolate (R10333, EC 2.1.1.269). Catalysed by dimethylsulfoniopropionate demethylase: RAK1035_2045.
Step 2: 3-(Methylthio)propanoate <=> 3-(Methylthio)propanoyl-CoA. ATP + 3-(Methylthio)propanoate + CoA <=> AMP + Diphosphate + 3-(Methylthio)propanoyl-CoA (R10820, EC 6.2.1.44). Catalysed by 3-(methylthio)propionyl---CoA ligase: RAK1035_0563, RAK1035_0748, RAK1035_2434.
Step 3: 3-(Methylthio)propanoyl-CoA <=> 3-(Methylthio)acryloyl-CoA. 3-(Methylthio)propanoyl-CoA + Acceptor <=> 3-(Methylthio)acryloyl-CoA + Reduced acceptor (R11130, EC 1.3.99.41). Catalysed by 3-(methylsulfanyl)propanoyl-CoA dehydrogenase: RAK1035_0796, RAK1035_3713.
Step 4: 3-(Methylthio)acryloyl-CoA <=> Methanethiol + Acetaldehyde. Reaction R10936. No gene is listed for this step.

[Further reactions]
- Crotonoyl-CoA <=> (S)-3-Hydroxybutanoyl-CoA. (S)-3-Hydroxybutanoyl-CoA <=> Crotonoyl-CoA + H2O (R03026, EC 4.2.1.17). Catalysed by 3-hydroxyacyl-CoA dehydrogenase / enoyl-CoA hydratase / 3-hydroxybutyryl-CoA epimerase: RAK1035_0791.
- (S)-3-Hydroxybutanoyl-CoA <=> Acetoacetyl-CoA. (S)-3-Hydroxybutanoyl-CoA + NAD+ <=> Acetoacetyl-CoA + NADH + H+ (R01975, EC 1.1.1.35). Catalysed by 3-hydroxyacyl-CoA dehydrogenase / enoyl-CoA hydratase / 3-hydroxybutyryl-CoA epimerase: RAK1035_0791; 3-hydroxyacyl-CoA dehydrogenase: RAK1035_2582.
- Catechol <=> 2-Hydroxymuconate semialdehyde. Catechol + Oxygen <=> 2-Hydroxymuconate semialdehyde (R00816, EC 1.13.11.2). Catalysed by catechol 2,3-dioxygenase: RAK1035_1033.
- 2-Hydroxy-2,4-pentadienoate <=> 4-Hydroxy-2-oxopentanoate. 2-Hydroxy-2,4-pentadienoate + H2O <=> 4-Hydroxy-2-oxopentanoate (R02601, EC 4.2.1.80). Catalysed by 2-keto-4-pentenoate hydratase: RAK1035_1245.
- 4-Methylcatechol <=> 2-Hydroxy-5-methyl-cis,cis-muconic semialdehyde. 4-Methylcatechol + Oxygen <=> 2-Hydroxy-5-methyl-cis,cis-muconic semialdehyde (R05295, EC 1.13.11.2). Catalysed by catechol 2,3-dioxygenase: RAK1035_1033.
- 5-Oxopentanoate <=> Glutarate. 5-Oxopentanoate + NAD+ + H2O <=> Glutarate + NADH + H+ (R02401, EC 1.2.1.20). Catalysed by succinate-semialdehyde dehydrogenase / glutarate-semialdehyde dehydrogenase: RAK1035_1403.
- Glutaryl-CoA <=> Crotonoyl-CoA. Glutaryl-CoA + Electron-transferring flavoprotein <=> Crotonoyl-CoA + Reduced electron-transferring flavoprotein + CO2 (R02488, EC 1.3.8.6). Catalysed by glutaryl-CoA dehydrogenase: RAK1035_2996.
- Delta1-Piperideine-2-carboxylate <=> L-Pipecolate. L-Pipecolate + NADP+ <=> Delta1-Piperideine-2-carboxylate + NADPH + H+ (R02203, EC 1.5.1.21). Catalysed by delta1-piperideine-2-carboxylate reductase: RAK1035_2604.
- L-Pipecolate <=> (S)-2,3,4,5-Tetrahydropyridine-2-carboxylate. (S)-2,3,4,5-Tetrahydropyridine-2-carboxylate <=> L-Pipecolate (R08414). Catalysed by L-pipecolate oxidase: RAK1035_2997.
- trans-Cinnamate <=> cis-3-(3-Carboxyethenyl)-3,5-cyclohexadiene-1,2-diol. trans-Cinnamate + Oxygen + NADH + H+ <=> cis-3-(3-Carboxyethenyl)-3,5-cyclohexadiene-1,2-diol + NAD+ (R06783, EC 1.14.12.19). Catalysed by 3-phenylpropionate/trans-cinnamate dioxygenase ferredoxin reductase component: RAK1035_1873.
- 2-(1,2-Epoxy-1,2-dihydrophenyl)acetyl-CoA <=> 2-Oxepin-2(3H)-ylideneacetyl-CoA (R09837, EC 5.3.3.18). Catalysed by 2-(1,2-epoxy-1,2-dihydrophenyl)acetyl-CoA isomerase: RAK1035_3378.
- 3-Oxo-5,6-dehydrosuberyl-CoA <=> 5-Carboxy-2-pentenoyl-CoA. 3-Oxo-5,6-dehydrosuberyl-CoA + CoA <=> 5-Carboxy-2-pentenoyl-CoA + Acetyl-CoA (R09839, EC 2.3.1.223). Catalysed by 2-(1,2-epoxy-1,2-dihydrophenyl)acetyl-CoA isomerase: RAK1035_3378.
- 5-Carboxy-2-pentenoyl-CoA <=> (3S)-3-Hydroxyadipyl-CoA. 5-Carboxy-2-pentenoyl-CoA + H2O <=> (3S)-3-Hydroxyadipyl-CoA (R06942, EC 4.2.1.17). Catalysed by 3-hydroxyacyl-CoA dehydrogenase / enoyl-CoA hydratase / 3-hydroxybutyryl-CoA epimerase: RAK1035_0791.
- (3S)-3-Hydroxyadipyl-CoA <=> 3-Oxoadipyl-CoA. (3S)-3-Hydroxyadipyl-CoA + NAD+ <=> 3-Oxoadipyl-CoA + NADH + H+ (R06941, EC 1.1.1.157, 1.1.1.35). Catalysed by 3-hydroxybutyryl-CoA dehydrogenase: RAK1035_2133; 3-hydroxyacyl-CoA dehydrogenase / enoyl-CoA hydratase / 3-hydroxybutyryl-CoA epimerase: RAK1035_0791.
- Acetate <=> Acetyl phosphate. ATP + Acetate <=> ADP + Acetyl phosphate (R00315, EC 2.7.2.1). Catalysed by acetate kinase: RAK1035_0732.
- Acetate <=> Acetyl-CoA. ATP + Acetate + CoA <=> AMP + Diphosphate + Acetyl-CoA (R00235, EC 6.2.1.1). Catalysed by acetyl-CoA synthetase: RAK1035_0532, RAK1035_3098.
- Formate + Tetrahydrofolate <=> 10-Formyltetrahydrofolate. Tetrahydrofolate + Formate + ATP <=> ADP + Orthophosphate + 10-Formyltetrahydrofolate (R00943, EC 6.3.4.3). Catalysed by formate--tetrahydrofolate ligase: RAK1035_1210.
- 10-Formyltetrahydrofolate <=> 5,10-Methenyltetrahydrofolate. 5,10-Methenyltetrahydrofolate + H2O <=> 10-Formyltetrahydrofolate + H+ (R01655, EC 3.5.4.9). Catalysed by methylenetetrahydrofolate dehydrogenase (NADP+) / methenyltetrahydrofolate cyclohydrolase: RAK1035_1211.
- 5,10-Methenyltetrahydrofolate <=> 5,10-Methylenetetrahydrofolate. 5,10-Methylenetetrahydrofolate + NADP+ <=> 5,10-Methenyltetrahydrofolate + NADPH (R01220, EC 1.5.1.5). Catalysed by methylenetetrahydrofolate dehydrogenase (NADP+) / methenyltetrahydrofolate cyclohydrolase: RAK1035_1211.
- 5,10-Methylenetetrahydrofolate <=> 5-Methyltetrahydrofolate. 5-Methyltetrahydrofolate + NAD+ <=> 5,10-Methylenetetrahydrofolate + NADH + H+ (R07168, EC 1.5.1.54). Catalysed by methylenetetrahydrofolate reductase (NADH): RAK1035_0059, RAK1035_2855.
- Maleic acid <=> Fumarate (R01087, EC 5.2.1.1). Catalysed by maleate isomerase: RAK1035_3183.
- (2R)-3-Sulfolactate <=> 3-Sulfopyruvate. (2R)-3-Sulfolactate + NAD+ <=> 3-Sulfopyruvate + NADH + H+ (R07136, EC 1.1.1.37). Catalysed by malate dehydrogenase: RAK1035_0673.
- D-Galactonate <=> 2-Dehydro-3-deoxy-D-galactonate. D-Galactonate <=> 2-Dehydro-3-deoxy-D-galactonate + H2O (R03033, EC 4.2.1.6). Catalysed by galactonate dehydratase: RAK1035_0057.
- Trimethylamine <=> 2-(Methylthio)ethanesulfonate. Trimethylamine + Coenzyme M <=> 2-(Methylthio)ethanesulfonate + Dimethylamine (R09124, EC 2.1.1.250). Catalysed by trimethylamine---corrinoid protein Co-methyltransferase: RAK1035_1553, RAK1035_2714, RAK1035_2827, RAK1035_3359, RAK1035_3504.
- S,S-Dimethyl-beta-propiothetin <=> Dimethyl sulfide + Acrylic acid (R02574, EC 4.4.1.3). Catalysed by dimethylpropiothetin dethiomethylase: RAK1035_3580.
- 3-Oxopropanoate <=> Acetyl-CoA. 3-Oxopropanoate + CoA + NAD+ <=> Acetyl-CoA + CO2 + NADH + H+ (R00705, EC 1.2.1.18, 1.2.1.27). Catalysed by malonate-semialdehyde dehydrogenase (acetylating) / methylmalonate-semialdehyde dehydrogenase: RAK1035_2420.
- 3-Oxopropanoate <=> Acetyl-CoA. 3-Oxopropanoate + CoA + NADP+ <=> Acetyl-CoA + CO2 + NADPH + H+ (R00706, EC 1.2.1.18). Catalysed by malonate-semialdehyde dehydrogenase (acetylating) / methylmalonate-semialdehyde dehydrogenase: RAK1035_2420.
- Oxaloacetate <=> Phosphoenolpyruvate. ATP + Oxaloacetate <=> ADP + Phosphoenolpyruvate + CO2 (R00341, EC 4.1.1.49). Catalysed by phosphoenolpyruvate carboxykinase (ATP): RAK1035_2125, RAK1035_2348.

The pathway described above: Microbial metabolism in diverse environments - Roseovarius sp. AK1035
KEGG pathway rok01120
Class: Pathway map
